Exchange/demand reaction in Salmonella enterica subsp enterica serovar Typhimurium str STm11
Subsystem of AGORA2 Salmonella enterica subsp enterica serovar Typhimurium str STm11, a genome-scale metabolic model of Salmonella enterica subsp enterica serovar Typhimurium str STm11, version 2.01. It holds 228 reactions and 114 genes.

1. Demand for ATP, Cytosolic (DM_atp_c_)
   ATP + Water => ADP + proton + hydrogenphosphate  (cytosol)

2. DNA replication (dreplication)
   => DNA replication  (cytosol)
   Genes: unknown gene and B579_RS43510 and B579_RS44305 and (B579_RS31800 or WP_071530564.1 or B579_RS51845 or B579_RS35510) and unknown gene and B579_RS42745 and B579_RS34890 and (WP_000783717.1 or WP_000918865.1 or B579_RS47390) and unknown genes and B579_RS49365 and (WP_001281271.1 or B579_RS41595) and B579_RS30970 and B579_RS50825 and B579_RS39835 and unknown genes and B579_RS47570 and (WP_000059093.1 or B579_RS42740) and (WP_000072047.1 or B579_RS42755) and B579_RS39505 and B579_RS47535

3. Protein biosynthesis (pbiosynthesis)
   => Protein biosynthesis  (cytosol)
   Genes: B579_RS36550 and (B579_RS44375 or B579_RS0227405) and B579_RS36170 and B579_RS37400 and B579_RS44045 and B579_RS37430 and unknown gene and B579_RS45945 and B579_RS37425 and B579_RS47395 and (B579_RS44380 or B579_RS50820) and B579_RS37375 and B579_RS37415 and B579_RS37405 and B579_RS37380 and B579_RS47030 and B579_RS45950 and B579_RS37320 and B579_RS37390 and B579_RS45150 and B579_RS37420 and B579_RS37450 and B579_RS0227760 and B579_RS38490 and B579_RS37335 and B579_RS46605 and B579_RS37410 and B579_RS37330 and B579_RS33985 and B579_RS45360 and B579_RS33860 and B579_RS36165 and B579_RS45935 and B579_RS0227180 and unknown gene and B579_RS36160 and B579_RS33990 and B579_RS46665 and B579_RS38140 and B579_RS33770 and B579_RS37385 and B579_RS40340 and (WP_001285165.1 or B579_RS37290) and B579_RS50025 and B579_RS51360 and unknown gene and B579_RS33980 and B579_RS32375 and B579_RS37355 and B579_RS30000 and B579_RS38145 and B579_RS37370 and B579_RS45355 and B579_RS51355 and B579_RS43500 and B579_RS49315 and B579_RS48230 and B579_RS46490 and B579_RS37340 and B579_RS45940 and B579_RS50125 and B579_RS37440 and B579_RS40300 and B579_RS34915 and B579_RS37445 and B579_RS45155 and B579_RS50010 and B579_RS37435 and B579_RS37360 and B579_RS34815 and B579_RS45955 and B579_RS38495 and B579_RS37350 and unknown gene and B579_RS37395 and B579_RS37365 and (B579_RS36710 or B579_RS39320)

4. RNA transcription (rtranscription)
   => RNA transcription  (cytosol)
   Genes: unknown gene and B579_RS50415 and (B579_RS47385 or WP_001120159.1) and B579_RS37325 and (WP_000239725.1 or B579_RS42735) and B579_RS42115 and (B579_RS47010 or WP_001031038.1) and unknown gene and B579_RS47420 and B579_RS33975 and B579_RS33970 and unknown gene and B579_RS50020

Boundary reactions, cytosol, leaves the system: 4-Hydroxy-benzyl alcohol; 5-deoxyribose; 5-Methylthio-D-ribose; S-Adenosyl-4-methylthio-2-oxobutanoate; Hydroquinone; Sodium; Biotin; 5-Deoxyadenosine; [ThiS protein].

Boundary reactions, cytosol, both ways: 4,5-dihydroxy-2,3-pentanedione; Produced biomass; Peptidoglycan polymer (n-1 subunits); 5,6-Dimethylbenzimidazole; Sulfur; Thiocarboxy-[ThiS protein].

Boundary reactions, extracellular space, both ways: (S)-propane-1,2-diol; 1,5-Diaminopentane; 2-Dehydro-3-deoxy-D-gluconate; 2-Demethylmenaquinone 8; (3,4-dihydroxyphenyl)acetate; L-dopa; 3-Hydroxyphenylacetate; 4-Aminobutanoate; 5-Aminosalicylic Acid (Mesalamine); 5-Fluorouracil; 7-Aminoclonazepam; chenodeoxycholate; Acetate; N-Acetyl-5-Aminosalicylic Acid; Acetaldehyde; N-acetyl-D-glucosamine; N-Acetylisoniazid; N-acetylneuraminate; Adenine; Adenosine; Adenosylcobalamin; 2-Oxoglutarate; D-alanine; L-alanine; L-alanyl-L-aspartate; L-alanyl-L-glutamine; L-alanyl-L-glutamate; L-alanylglycine; L-alanyl-L-histidine; L-alanyl-L-leucine; L-alanyl-L-threonine; Allantoin; 7-Amino Nitrozepam; L-arabinose; Arabinotriose; Arbutin; L-arginine; L-aspartate; (R)-3-hydroxybutyrate; benzoate; Benzamide; calcium(2+); Cob(I)alamin; Cob(II)alamin; Cadmium; L-cysteinylglycine; Chloramphenicol; Cholate; Citrate; Chloride; Carbon dioxide; Co2+; L-Carnitine; cytosine; crotonobetaine; Cu2+; L-cysteine; Cytidine; Clonazepam; 2-deoxyadenosine; deoxycholic acid; Deoxycytidine; Gemcitabine; 2,2-Difluorodeoxyuridine; glycochenodeoxycholate; Deoxyguanosine; Deoxyinosine; Dimethyl sulfide; Dimethyl sulfoxide; Dopamine; 2-deoxy-D-ribose; Deoxyuridine; Ethanolamine; Ethanol; 5-Fluorocytosine; Fe2+; Fe3+; Ferrichrome; Formate; D-Fructose; L-Fucose 1-phosphate; L-fucose; Fumarate; D-Glucose 6-phosphate; D-Galactose; D-Galactarate; D-Galactonate; galactitol; D-Galacturonate; D-Glucosamine; gamma-butyrobetaine; glycolaldehyde; glycocholate; D-glucose; D-gluconate; D-glucarate(2-); D-glucuronate; L-glutamine; L-glutamate; Glycine; Glycyl-L-asparagine; Glycyl-L-aspartate; glycine betaine; Glycerol; Glycerol 3-phosphate; Gly-Cys; Glycyl-L-glutamine; Glycyl-L-glutamate; Glycylleucine; Glycyl-L-methionine; Glycylphenylalanine; Glycylproline; Glycyl-L-tyrosine; Guanosine; proton; Water; Hydrogen sulfide; Hexadecanoate (n-C16:0); Hg2+; L-histidine; Hypoxanthine; L-Idonate; L-isoleucine; myo-inositol; Inosine; Isoniazid; potassium; D-lactate; L-lactate; L-leucine; L-lysine; L-malate; Maltose; Maltohexaose; maltotriose; D-Mannose; D-Mannose 6-phosphate; mannotriose (beta-1,4); Melibiose; methanol; D-Methionine; L-methionine; L-methionyl-L-alanine; L-methionine-R-sulfoxide; L-Methionine Sulfoxide; magnesium; Mn2+; D-Mannitol; Menaquinone 8; Sodium.

Boundary reactions, extracellular space, both ways: Nitrosochloramphenicol; Ammonium; nickel; NMN; Nitrite; Nitrate; Nitrazepam, Benzalin, Neozepam; O2; Oxaloacetate; octadecanoate (n-C18:0); Ornithine; oxalate(2-); Lead; p-Cresol; L-phenylalanine; Protoheme; hydrogenphosphate; Pimelate; (R)-Pantothenate; Propionate; Diphosphate; Phenylpropanoate; L-proline; Putrescine; Pyruvate; D-ribose; L-Rhamnose; Salicin; D-glucitol; selenate; selenite; D-serine; L-serine; Siroheme; sulfate; Spermidine; Succinate; Sucrose; Taurine; taurocholate; taurochenodeoxycholate; Taurodeoxycholic acid; Thiamin; L-threonine; Thymidine; trimethylamine; Trimethylamine N-oxide; Trehalose; L-tryptophan; thiosulfate(2-); tetradecanoate (n-C14:0); L-tyrosine; uracil; Uridine; L-valine; Xanthine; xanthosine; aldehydo-D-xylose; Zinc.